De Novo Triacylglycerol Biosynthesis TG(10:0/i-13:0/22:0) (SMP0158849)

Organism: Bos taurus
Category: Metabolite Pathway / Metabolic
Propagated by homology from SMP0032101

Description:
A triglyceride (TG, triacylglycerol, TAG, or triacylglyceride) is an ester derived from glycerol and three fatty acids. Triglycerides are the main constituents of body fat in humans and other animals, as well as vegetable fat. They are also present in the blood to enable the bidirectional transference of adipose fat and blood glucose from the liver, and are a major component of human skin oils. (Wikipedia) De novo biosynthesis of triglycerides is also known as the phosphatidic acid pathway, and it is mainly associated with the liver and adipose tissue. All membrane-localized enzymes are coloured dark green in the image. First, dihydroxyacetone phosphate (or glycerone phosphate) from glycolysis is used by the cytosolic enzyme glycerol-3-phosphate dehydrogenase [NAD(+)] to synthesize sn-glycerol 3-phosphate. Second, the mitochondrial outer membrane enzyme glycerol-3-phosphate acyltransferase esterifies an acyl-group to the sn-1 position of sn-glycerol 3-phosphate to form 1-acyl-sn-glycerol 3-phosphate (lysophosphatidic acid or LPA). The next three steps are localized to the endoplasmic reticulum membrane. The enzyme 1-acyl-sn-glycerol-3-phosphate acyltransferase converts LPA into phosphatidic acid (1,2-diacyl-sn-glycerol 3-phosphate) by esterifying an acyl-group to the sn-2 position of the glycerol backbone. Next, magnesium-dependent phosphatidate phosphatase catalyzes the conversion of phosphatidic acid into diacylglycerol. Last, the enzyme diacylglycerol O-acyltransferase synthesizes triacylglycerol from diacylglycerol and a fatty acyl-CoA.

Reactions among these elements:
1. Dihydroxyacetone phosphate + NADH => Glycerol 3-phosphate + NAD; catalyst: Glycerol-3-phosphate dehydrogenase [NAD(+)], cytoplasmic (GPD1)
2. Decanoyl-CoA + Glycerol 3-phosphate => Coenzyme A + LysoPA(10:0/0:0); catalyst: Glycerol-3-phosphate acyltransferase (GNPAT), glycerol-3-phosphate acyltransferase
3. LysoPA(10:0/0:0) + Isotridecanoyl-CoA => Coenzyme A + PA(10:0/i-13:0); catalyst: 1-Acyl-sn-glycerol-3-phosphate acyltransferase (AGPAT1)
4. PA(10:0/i-13:0) + Water => DG(10:0/i-13:0/0:0) + Phosphate; catalyst: Phosphatidate phosphatase
5. DG(10:0/i-13:0/0:0) + Docosanoyl-CoA => TG(10:0/i-13:0/22:0) + Coenzyme A; catalyst: Diacylglycerol O-acyltransferase

Proteins:
Glycerol-3-phosphate dehydrogenase [NAD(+)], cytoplasmic (GPD1, Q5EA88)

Metabolites:
Coenzyme A; Decanoyl-CoA; DG(10:0/i-13:0/0:0); Dihydroxyacetone phosphate; Docosanoyl-CoA; Glycerol 3-phosphate; Hydrogen Ion; Isotridecanoyl-CoA; LysoPA(10:0/0:0); NAD; NADH; PA(10:0/i-13:0); Phosphate; TG(10:0/i-13:0/22:0); Water

References:
PMID 16305752, PMID 16276094, PMID 11860120, PMID 19393038, PMID 11827942, PMID 12077321